SRR9275484.asm1 (Gibbons-Lab/2021_microbiome_course_data): Glycolysis / Gluconeogenesis
Organism: an organism or community that the file does not name
29 reactions and 43 genes.
The model file names no subsystems; reactions are grouped by the subsystem or pathway that their identifiers have in BiGG, VMH, KEGG or MetaCyc, so a group may be only a fragment of its pathway.

reaction | equation | compartment | EC | gene rule | PMID
Alcohol dehydrogenase (ethanol, NADP) | Ethanol + NADP+ ⇌ Acetaldehyde + H+ + NADPH | cytosol | 1.1.1.1, 1.1.1.184, 1.1.1.2, 1.1.1.21, 1.1.1.71 | k141_15_67 or k141_69_19 | -
Enolase | D-Glycerate 2-phosphate ⇌ H2O + Phosphoenolpyruvate | cytosol | 4.2.1.11 | k141_122_23 | -
Pyruvate kinase | ADP + H+ + Phosphoenolpyruvate → ATP + Pyruvate | cytosol | 2.7.1.40 | k141_73_129 or k141_73_271 | -
L-lactate dehydrogenase | L-Lactate + NAD+ ⇌ H+ + NADH + Pyruvate | cytosol | 1.1.1.27 | k141_47_9 | -
Pyruvate dehydrogenase | CoA + NAD+ + Pyruvate → Acetyl-CoA + CO2 + NADH | cytosol | 1.2.1.51, 1.2.4.1, 1.8.1.4, 2.3.1.12 | k141_73_67 | -
Pyruvate-ferredoxin oxidoreductase | CoA + 2 Oxidized ferredoxin + Pyruvate → Acetyl-CoA + CO2 + 2 Reduced ferredoxin + H+ | cytosol | 1.2.7.1, 1.2.7.11 | k141_62_15 or (k141_62_15 and k141_82_111 and k141_82_112 and k141_82_114) | -
Glucose-1-phosphatase | D-Glucose 1-phosphate + H2O → D-Glucose + Phosphate | cytosol | 3.1.3.10 | k141_21_20 | -
Aldose 1-epimerase (glucose) | D-Glucose (glc__bD_c) ⇌ D-Glucose (glc__D_c) | cytosol | - | k141_82_129 | -
GalMr_2 | Alpha D-glucose ⇌ D-Glucose | cytosol | - | k141_62_30 | -
Hexokinase (D-glucose:ATP) | ATP + D-Glucose → ADP + D-Glucose 6-phosphate + H+ | cytosol | 2.7.1.1, 2.7.1.2 | k141_19_6 or k141_39_78 | -
Glucose-6-phosphate isomerase | D-Glucose 6-phosphate ⇌ D-Fructose 6-phosphate | cytosol | 5.3.1.9 | k141_19_13 | -
Fructose 6-phosphate aldolase | D-Fructose 6-phosphate ⇌ Dihydroxyacetone + Glyceraldehyde 3-phosphate | cytosol | 4.1.2 | k141_21_105 | -
Fructose-bisphosphate aldolase | D-Fructose 1,6-bisphosphate ⇌ Dihydroxyacetone phosphate + Glyceraldehyde 3-phosphate | cytosol | 4.1.2.13 | k141_98_43 or k141_99_55 | -
Triose-phosphate isomerase | Dihydroxyacetone phosphate ⇌ Glyceraldehyde 3-phosphate | cytosol | 5.3.1.1 | k141_112_9 or k141_3_8 | -
Glyceraldehyde-3-phosphate dehydrogenase | Glyceraldehyde 3-phosphate + NAD+ + Phosphate ⇌ 3-Phospho-D-glyceroyl phosphate + H+ + NADH | cytosol | 1.2.1.12, 1.2.1.59 | k141_121_50 | -
Phosphoglycerate kinase | 3-Phospho-D-glycerate + ATP ⇌ 3-Phospho-D-glyceroyl phosphate + ADP | cytosol | 2.7.2.3 | k141_3_8 | -
GD3P2 | Glyceraldehyde 3-phosphate + H2O + NADP+ → 3-Phospho-D-glycerate + 2 H+ + NADPH | cytosol | - | k141_121_31 | -
Phosphoglycerate mutase | D-Glycerate 2-phosphate ⇌ 3-Phospho-D-glycerate | cytosol | 5.4.2.1, 5.4.2.11, 5.4.2.12 | k141_0_38 or k141_10_28 or k141_98_19 or k141_98_45 | -
Glucose 6 phosphate isomerase | Beta D glucose 6 phosphate ⇌ D-Fructose 6-phosphate | cytosol | 5.3.1.9 | k141_19_13 | -
Phosphofructokinase | ATP + D-Fructose 6-phosphate → ADP + D-Fructose 1,6-bisphosphate + H+ | cytosol | 2.7.1.11 | k141_73_139 or k141_82_98 or k141_98_82 | -
Fructose-bisphosphatase | D-Fructose 1,6-bisphosphate + H2O → D-Fructose 6-phosphate + Phosphate | cytosol | 3.1.3.11 | k141_21_20 or k141_21_94 or k141_31_62 or k141_38_19 | -
Glucose-6-phosphateisomerase,glycosome | Alpha-D-glucose 6 phosphate ⇌ D-Fructose 6-phosphate | cytosol | - | k141_19_13 | -
Glycine-cleavage complex | Dihydrolipolprotein H2S2X + NAD+ → H+ + Lipoylprotein S2X + NADH | cytosol | 1.8.1.4 | k141_73_67 or (k141_26_67 and k141_64_14 and k141_73_67) | -
Glucose-1-phosphate adenylyltransferase | ATP + D-Glucose 1-phosphate + H+ → ADPglucose + Diphosphate | cytosol | 2.7.7.27 | k141_19_83 or k141_67_28 | -
Glucokinase/hexokinase (glc-A) | ATP + Alpha D-glucose → ADP + Alpha-D-glucose 6 phosphate + H+ | cytosol | - | k141_19_6 | -
Phosphoglucomutase | D-Glucose 1-phosphate ⇌ Alpha-D-glucose 6 phosphate | cytosol | 5.4.2.2, 5.4.2.5 | k141_62_32 | -
Phosphoenolpyruvate carboxykinase (GTP) | GTP + Oxaloacetate → CO2 + GDP + Phosphoenolpyruvate | cytosol | 4.1.1.32 | k141_73_196 | -
1,4-alpha-glucan branching enzyme (glycogen -> bglycogen) | Glycogen C6H10O5 → Branching glycogen | cytosol | 2.4.1.18 | k141_21_91 | -
Glycogen debranching enzyme (bglycogen -> glycogen) | Branching glycogen → Glycogen C6H10O5 | cytosol | 2.4.1.18 | k141_10_23 or k141_26_81 | -

Genes: k141_15_67, k141_69_19, k141_122_23, k141_21_105, k141_98_43, k141_99_55, k141_21_20, k141_21_94, k141_31_62, k141_38_19, k141_19_13, k141_82_129, k141_121_50, k141_73_67, k141_26_67, k141_64_14, k141_121_31, k141_21_91, k141_10_23, k141_26_81, k141_19_83, k141_67_28, k141_19_6, k141_62_30, k141_39_78, k141_47_9, k141_73_196, k141_73_139, k141_82_98, k141_98_82, k141_62_32, k141_3_8, k141_0_38, k141_10_28, k141_98_19, k141_98_45, k141_62_15, k141_82_111, k141_82_112, k141_82_114, k141_73_129, k141_73_271, k141_112_9